myb71 (jotech/gapseq): glycolate and glyoxylate degradation I
Organism: an organism or community that the file does not name
6 reactions and 8 genes.

- Glycolate + Ubiquinone-8 → Glyoxalate + Ubiquinol-8 in the cytosol. Glycolate oxidase (EC 1.1.99.14), encoded by (MYb71_1_1726 or MYb71_2_1728) and MYb71_2_1726.
- H+ + 2 Glyoxalate → CO2 + Tartronate semialdehyde in the cytosol. glyoxylate carboxy-lyase (dimerizing; tartronate-semialdehyde-forming) (EC 4.1.1.47), encoded by MYb71_1_1705 or MYb71_1_393. KEGG R00013; MetaNetX MNXR100303.
- H+ + Tartronate semialdehyde + NADH → NAD + Glycerate in the cytosol. (R)-Glycerate:NAD+ oxidoreductase (EC 1.1.1.60), encoded by MYb71_1_395 or MYb71_2_1042. KEGG R01745; MetaNetX MNXR100682.
- ATP + Glycerate → H+ + ADP + 2-Phospho-D-glycerate in the cytosol. ATP:(R)-glycerate 2-phosphotransferase (EC 2.7.1.165), encoded by MYb71_1_396. KEGG R08572; MetaNetX MNXR100329.
- H+ + Tartronate semialdehyde + NADPH → NADP + Glycerate in the cytosol. (R)-Glycerate:NADP+ oxidoreductase (EC 1.1.1.60), encoded by MYb71_1_395 or MYb71_2_1042. KEGG R01747; MetaNetX MNXR107151.
- H+ + FAD + Glycolate → Glyoxalate + FADH2 in the cytosol. Glycolate:(FAD) 2-oxidoreductase (EC 1.1.99.14), encoded by (MYb71_1_1726 or MYb71_2_1728) and MYb71_2_1726.

Genes: MYb71_1_1705, MYb71_1_393, MYb71_1_395, MYb71_2_1042, MYb71_1_396, MYb71_1_1726, MYb71_2_1728, MYb71_2_1726